AGORA2 Blautia nov ERR2230136: Methionine and cysteine metabolism
Organism: Blautia nov ERR2230136
16 reactions and 16 genes.

reaction | equation | compartment | EC | gene rule | PMID
Adenosylhomocysteinase | S-Adenosyl-L-homocysteine + H2O <-> Adenosine + L-homocysteine | cytosol | 3.3.1.1 | ERR2230136.contigs.RAST.CDS.2999 | -
O-Acetyl-L-homoserine acetate-lyase | O-Acetyl-L-homoserine + Reduced thioredoxin + thiosulfate(2-) <-> Acetate + H+ + L-homocysteine + Sulfite + Oxidized thioredoxin | cytosol | 2.5.1.49 | ERR2230136.contigs.RAST.CDS.2090 or ERR2230136.contigs.RAST.CDS.2080 or ERR2230136.contigs.RAST.CDS.1831 | -
cysteine synthase (Thiosulfate) | O-Acetyl-L-serine + Reduced thioredoxin + thiosulfate(2-) <-> Acetate + L-cysteine + H+ + Sulfite + Oxidized thioredoxin | cytosol | 2.5.1.47 | ERR2230136.contigs.RAST.CDS.2091 | -
O-Acetyl-L-homoserine succinate-lyase (adding cysteine) | O-Acetyl-L-homoserine + L-cysteine -> Acetate + L-cystathionine + H+ | cytosol | 2.5.1.48 | ERR2230136.contigs.RAST.CDS.2754 | -
O-succinylhomoserine lyase reversible | L-cysteine + O-Succinyl-L-homoserine <-> L-cystathionine + H+ + Succinate | cytosol | 4.2.99.9 | ERR2230136.contigs.RAST.CDS.2754 | -
5-MethyltetrahydrofolateL-homocysteine S-methyltransferase | 5-Methyltetrahydrofolate + L-homocysteine <-> H+ + L-methionine + 5,6,7,8-Tetrahydrofolate | cytosol | 2.1.1.13 | ERR2230136.contigs.RAST.CDS.345 | -
Methionine Adenosyltransferase | ATP + H2O + L-methionine -> S-Adenosyl-L-methionine + phosphate + Diphosphate | cytosol | 2.5.1.6 | ERR2230136.contigs.RAST.CDS.572 or ERR2230136.contigs.RAST.CDS.949 | -
S-adenosylhomocysteine nucleosidase reversible | S-Adenosyl-L-homocysteine + H2O <-> Adenine + S-Ribosyl-L-homocysteine | cytosol | 3.2.2.9 | (ERR2230136.contigs.RAST.CDS.2550 or ERR2230136.contigs.RAST.CDS.1196) and (ERR2230136.contigs.RAST.CDS.1196 or ERR2230136.contigs.RAST.CDS.2550) | -
S-ribosylhomocysteine cleavage enzyme | S-Ribosyl-L-homocysteine -> 4,5-dihydroxy-2,3-pentanedione + L-homocysteine | cytosol | 4.4.1.21 | ERR2230136.contigs.RAST.CDS.675 | -
O-acetylhomoserine (thiol)-lyase | O-Acetyl-L-homoserine + Hydrogen sulfide -> Acetate + H+ + L-homocysteine | cytosol | 2.5.1.49 | ERR2230136.contigs.RAST.CDS.1831 or ERR2230136.contigs.RAST.CDS.2080 or ERR2230136.contigs.RAST.CDS.2090 | -
homoserine O-succinyltransferase | L-homoserine + Succinyl-CoA -> CoA + O-Succinyl-L-homoserine | cytosol | 2.3.1.46 | ERR2230136.contigs.RAST.CDS.1085 | -
O-succinylhomoserine lyase (H2S), irreversible | Hydrogen sulfide + O-Succinyl-L-homoserine -> H+ + L-homocysteine + Succinate | cytosol | 4.2.99.9 | ERR2230136.contigs.RAST.CDS.2090 or ERR2230136.contigs.RAST.CDS.1831 or ERR2230136.contigs.RAST.CDS.2080 | -
O-succinylhomoserine lyase (elimination) | H2O + O-Succinyl-L-homoserine -> 2-Oxobutanoate + H+ + Ammonium + Succinate | cytosol | - | ERR2230136.contigs.RAST.CDS.2754 | -
Serine acetyltransferase (EC 2.3.1.30) | Acetyl-CoA + L-serine -> O-Acetyl-L-serine + CoA | cytosol | 2.3.1.30 | ERR2230136.contigs.RAST.CDS.882 | -
cysteine synthase | O-Acetyl-L-serine + Hydrogen sulfide -> Acetate + L-cysteine + H+ | cytosol | 2.5.1.47 | ERR2230136.contigs.RAST.CDS.2091 | -
L-Serine Ammonia-Lyase Ec:4.3.1.17 | L-serine -> Ammonium + Pyruvate | cytosol | 4.3.1.17 | ERR2230136.contigs.RAST.CDS.1404 and ERR2230136.contigs.RAST.CDS.1405 | -